One subsystem of 2702.101 (emmamglass/Gardnerella_Pangenome), a genome-scale metabolic model of Gardnerella vaginalis: 9 reactions and 12 genes.
The model file names no subsystems; reactions are grouped by the subsystem or pathway that their identifiers have in BiGG, VMH, KEGG or MetaCyc, so a group may be only a fragment of its pathway.
Gene identifiers with a prefix, such as gva:HMPREF0424_1220, appear to be sequence matches in KEGG and can belong to other species.

1. 2-oxoglutarate-glutamate aminotransferase, EC 2.6.1.1
   2-Oxoglutarate + L-Aspartate <=> Oxaloacetate + L-Glutamate  (cytosol)
   Genes: gva:HMPREF0424_1220

2. ALT, EC 2.6.1.2
   2-Oxoglutarate + L-Alanine <=> Pyruvate + L-Glutamate  (cytosol)
   Genes: gva:HMPREF0424_1311 or gvg:HMPREF0421_20798

3. Glutamate-Ammonia Ligase, EC 6.3.1.2
   ATP + NH3 + L-Glutamate => ADP + Phosphate + L-Glutamine + H+  (cytosol)
   Genes: gvg:HMPREF0421_20432 or gva:HMPREF0424_1112

4. GLUN, EC 3.5.1.2, 3.5.1.38, 6.3.5.4
   H2O + L-Glutamine => NH3 + L-Glutamate  (cytosol)
   Genes: gvg:HMPREF0421_20757 or haxi:HAALTHF_04080n or gvh:HMPREF9231_0806

5. GOGAT, EC 1.4.1.13
   NADP + 2 L-Glutamate <=> NADPH + 2-Oxoglutarate + L-Glutamine + H+  (cytosol)
   Genes: fia:NA23_10135 or pru:PRU_0699

6. Glutamate Dehydrogenase 2, EC 1.4.1.3, 1.4.1.4
   H2O + NADP + L-Glutamate <=> NADPH + NH3 + 2-Oxoglutarate + H+  (cytosol)
   Genes: fia:NA23_10135 or pru:PRU_0699

7. Glucosamine--Fructose-6-Phosphate Aminotransferase (Isomerizing), EC 2.6.1.16
   L-Glutamine + D-fructose-6-phosphate <=> L-Glutamate + D-Glucosamine phosphate  (cytosol)
   Genes: gva:HMPREF0424_1065

8. L-aspartate:L-glutamine amido-ligase (AMP-forming), EC 6.3.5.4
   H2O + ATP + L-Aspartate + L-Glutamine => PPi + AMP + L-Glutamate + 2 H+ + L-Asparagine  (cytosol)

9. ASNN, EC 3.5.1.1, 3.5.1.38
   L-Asparagine + H2O => NH3 + L-Aspartate  (cytosol)
   Genes: frc:KX01_641

Genes: gva:HMPREF0424_1220, gva:HMPREF0424_1311, gvg:HMPREF0421_20798, gvg:HMPREF0421_20757, haxi:HAALTHF_04080n, gvh:HMPREF9231_0806, gvg:HMPREF0421_20432, gva:HMPREF0424_1112, fia:NA23_10135, pru:PRU_0699, frc:KX01_641, gva:HMPREF0424_1065

Subsystem: Alanine, aspartate and glutamate metabolism